One subsystem of model (segrelab/GEM-mit1002), a genome-scale metabolic model of an organism or community that the file does not name: 26 reactions and 34 genes.
The model file names no subsystems; reactions are grouped by the subsystem or pathway that their identifiers have in BiGG, VMH, KEGG or MetaCyc, so a group may be only a fragment of its pathway.

reaction | equation | compartment | EC | gene rule | PMID
ATP:L-aspartate 4-phosphotransferase | ATP + L-Aspartate ⇌ ADP + 4-Phospho-L-aspartate | cytosol | 2.7.2.4 | thrA and lysC | -
L-Aspartate-4-semialdehyde:NADP+ oxidoreductase (phosphorylating) | NADPH + H+ + 4-Phospho-L-aspartate → NADP + Phosphate + L-Aspartate4-semialdehyde | cytosol | 1.2.1.11 | G_WP_049589153.1 and asd | -
L-Homoserine:NAD+ oxidoreductase | NAD + L-Homoserine ⇌ NADH + H+ + L-Aspartate4-semialdehyde | cytosol | 1.1.1.3 | thrA | -
L-Homoserine:NADP+ oxidoreductase | NADP + L-Homoserine ⇌ NADPH + H+ + L-Aspartate4-semialdehyde | cytosol | 1.1.1.3 | thrA | -
5,10-Methylenetetrahydrofolate:glycine hydroxymethyltransferase | H2O + Glycine + 5-10-Methylenetetrahydrofolate ⇌ L-Serine + Tetrahydrofolate | cytosol | 2.1.2.1 | glyA and G_WP_049586601.1 | -
L-serine ammonia-lyase | L-Serine → NH3 + Pyruvate | cytosol | 4.3.1.17, 4.3.1.19 | ilvA or sdsA or ilvA | -
L-Serine:pyruvate aminotransferase | Pyruvate + L-Serine ⇌ L-Alanine + Hydroxypyruvate | cytosol | 2.6.1.51 | pucG and G_WP_049586277.1 | -
Glycerate:NAD+ oxidoreductase | Hydroxypyruvate + NADH + H+ ⇌ Glycerate + NAD | cytosol | 1.1.1.26, 1.1.1.29, 1.1.1.81 | adhP or eutG or hprA or fldH | -
Glycerate:NAD+ oxidoreductase | Hydroxypyruvate + NADPH + H+ ⇌ Glycerate + NADP | cytosol | 1.1.1.79, 1.1.1.81 | adhP or adh or ahr or glyr or G_WP_049588126.1 | -
L-serine hydro-lyase [adding 1-C-(indol-3-yl)glycerol 3-phosphate; L-tryptophan and glyceraldehyde-3-phosphate-forming] | L-Serine + Indoleglycerol phosphate → H2O + L-Tryptophan + Glyceraldehyde3-phosphate | cytosol | 4.2.1.20 | trpB and trpA | -
L-serine hydro-lyase (adding homocysteine; L-cystathionine-forming) | L-Serine + Homocysteine ⇌ H2O + (2R)-2-azaniumyl-4-{[(2R)-2-azaniumyl-2-carboxylatoethyl]sulfanyl}butanoate | cytosol | 4.2.1.22 | cysK | -
Aminoacetone:oxygen oxidoreductase(deaminating)(flavin-containing) | H2O + O2 + Aminoacetone → NH3 + H2O2 + 2-Oxopropanal | cytosol | 1.4.3.4, 1.4.3.21 | G_WP_049586608.1 | -
ATP:L-homoserine O-phosphotransferase | ATP + L-Homoserine → ADP + H+ + O-Phospho-L-homoserine | cytosol | 2.7.1.39 | thrB | -
O-phospho-L-homoserine phosphate-lyase (adding water;L-threonine-forming) | H2O + O-Phospho-L-homoserine → Phosphate + L-Threonine | cytosol | 4.2.3.1, 4.2.99.2 | thrC | -
L-threonine ammonia-lyase (2-oxobutanoate-forming) | L-Threonine → NH3 + 2-Oxobutyrate | cytosol | 4.3.1.19 | ilvA or ilvA | -
L-Threonine:NAD+ oxidoreductase | NAD + L-Threonine ⇌ NADH + H+ + L-2-Amino-acetoacetate | cytosol | 1.1.1.103 | tdh | -
O-phospho-L-serine phosphohydrolase | H2O + phosphoserine → Phosphate + L-Serine | cytosol | 3.1.3.3 | serB | -
glycine:lipoylprotein oxidoreductase (decarboxylating and acceptor-aminomethylating) | Glycine + H+ + Protein N6-(lipoyl)lysine → CO2 + S-aminomethyldihydrolipoamide | cytosol | 1.4.4.2 | gcvP | -
3-Phospho-D-glycerate:NAD+ 2-oxidoreductase | NAD + 3-Phosphoglycerate ⇌ NADH + H+ + 3-Phosphonooxypyruvate | cytosol | 1.1.1.95 | adhP or eutG | -
3-Phosphoserine:2-oxoglutarate aminotransferase | 2-Oxoglutarate + phosphoserine ⇌ L-Glutamate + 3-Phosphonooxypyruvate | cytosol | 2.6.1.52 | serC | -
Glycine:2-oxoglutarate aminotransferase | 2-Oxoglutarate + Glycine ⇌ L-Glutamate + Glyoxalate | cytosol | 2.6.1.4 | argD | -
Acetyl-CoA:glycine C-acetyltransferase | Acetyl-CoA + Glycine → CoA + L-2-Amino-acetoacetate | cytosol | 2.3.1.29 | gcat | -
p-cumic alcohol:NAD+ oxidoreductase | H2O + NAD + Betaine aldehyde → NADH + 2 H+ + BET | cytosol | 1.2.1.8 | betB or G_WP_049588355.1 | -
p-Cumic alcohol:NADP+ oxidoreductase | H2O + NADP + Betaine aldehyde → NADPH + 2 H+ + BET | cytosol | 1.2.1.8 | betB | -
choline dehydrogenase | NAD + Choline ⇌ NADH + H+ + Betaine aldehyde | cytosol | 1.1.1.1 | adhP or eutG or betA or G_WP_049587746.1 | -
Choline:NADP+ oxidoreductase | Betaine aldehyde + NADPH + H+ ⇌ Choline + NADP | cytosol | 1.1.1.2 | adhP or adh or ahr or betA or G_WP_049587746.1 | -

Subsystem: Glycine, serine and threonine metabolism